One subsystem of NP_bin_48_pep (JianfengLiu1/Biohydrogen_GEMs_iMeta), a genome-scale metabolic model of an organism or community that the file does not name: 7 reactions and 4 genes.
The model file names no subsystems; reactions are grouped by the subsystem or pathway that their identifiers have in BiGG, VMH, KEGG or MetaCyc, so a group may be only a fragment of its pathway.

reaction | equation | compartment | EC | gene rule | PMID
Acetaldehyde dehydrogenase (acetylating) | Acetaldehyde + Coenzyme A + Nicotinamide adenine dinucleotide ⇌ Acetyl-CoA + H+ + Nicotinamide adenine dinucleotide - reduced | cytosol | 1.2.1.10 | NP_bin_48_GM001015 | -
Succinyl-CoA:acetate CoA transferase | Acetate + Succinyl-CoA ⇌ Acetyl-CoA + Succinate | cytosol | 2.8.3.18 | - | -
Acetate kinase | Acetate + ATP ⇌ Acetyl phosphate + ADP | cytosol | 2.7.2.1, 2.7.2.15 | NP_bin_48_GM000487 | -
Alcohol dehydrogenase (L-lactaldehyde) | L-Lactaldehyde + Nicotinamide adenine dinucleotide ⇌ H+ + Methylglyoxal + Nicotinamide adenine dinucleotide - reduced | cytosol | 1.1.1.21, 1.1.1.6, 1.1.1.78 | - | -
PANO | H2O + Methylglyoxal + Nicotinamide adenine dinucleotide → 2 H+ + Nicotinamide adenine dinucleotide - reduced + Pyruvate | cytosol | - | - | -
Sodium transport out via ABC system | ATP [cytosol] + H2O [cytosol] + Sodium [cytosol] → ADP [cytosol] + H+ [cytosol] + Sodium [extracellular space] + Phosphate [cytosol] | several | 3.6.3.15, 3.6.3.7 | NP_bin_48_GM000533 | -
Oxaloacetate decarboxylase | H+ + Oxaloacetate → CO2 + Pyruvate | cytosol | 1.1.1.38, 1.1.1.40, 4.1.1.3 | NP_bin_48_GM000898 | -

Subsystem: Pyruvate metabolism